Pathway: Metabolic pathways - Phaeobacter porticola (part 4 of 8)
KEGG pathway php01100
Organism: Phaeobacter porticola (Prokaryotes > Bacteria > Alphaproteobacteria > Phaeobacter)
Genes are placed on KEGG's reference pathway by orthology. The organism may not use every step.

Heme biosynthesis, plants and bacteria, glutamate => heme (module M00121, partly present):
Step 2: L-Glutamyl-tRNA(Glu) <=> (S)-4-Amino-5-oxopentanoate. Reaction R04109. No gene is listed for this step.
Step 3: (S)-4-Amino-5-oxopentanoate <=> 5-Aminolevulinate. 5-Aminolevulinate <=> (S)-4-Amino-5-oxopentanoate (R02272, EC 5.4.3.8). Catalysed by glutamate-1-semialdehyde 2,1-aminomutase: PhaeoP97_03858.
Step 4: 5-Aminolevulinate <=> Porphobilinogen. 2 5-Aminolevulinate <=> Porphobilinogen + 2 H2O (R00036, EC 4.2.1.24). Catalysed by porphobilinogen synthase: hemB (PhaeoP97_01487).
Step 5: Porphobilinogen <=> Hydroxymethylbilane. 4 Porphobilinogen + H2O <=> Hydroxymethylbilane + 4 Ammonia (R00084, EC 2.5.1.61). Catalysed by hydroxymethylbilane synthase: PhaeoP97_00511.
Step 6: Hydroxymethylbilane <=> Uroporphyrinogen III. Hydroxymethylbilane <=> Uroporphyrinogen III + H2O (R03165, EC 4.2.1.75). Catalysed by uroporphyrinogen-III synthase: PhaeoP97_03396.
Step 7: Uroporphyrinogen III <=> Coproporphyrinogen III. Uroporphyrinogen III <=> Coproporphyrinogen III + 4 CO2 (R03197, EC 4.1.1.37). Catalysed by uroporphyrinogen decarboxylase: hemE (PhaeoP97_00512).
Step 8: Coproporphyrinogen III <=> Protoporphyrinogen IX. Coproporphyrinogen III + Oxygen <=> Protoporphyrinogen IX + 2 CO2 + 2 H2O (R03220, EC 1.3.3.3). Catalysed by coproporphyrinogen III oxidase: hemF (PhaeoP97_00509). Alternatively: Coproporphyrinogen III + 2 S-Adenosyl-L-methionine <=> Protoporphyrinogen IX + 2 CO2 + 2 L-Methionine + 2 5'-Deoxyadenosine (R06895, EC 1.3.98.3). Catalysed by oxygen-independent coproporphyrinogen III oxidase: hemN1 (PhaeoP97_00266).
Step 9: Protoporphyrinogen IX <=> Protoporphyrin. Protoporphyrinogen IX + 3 Acceptor <=> Protoporphyrin + 3 Reduced acceptor (R12605, EC 1.3.99.-). Catalysed by protoporphyrinogen IX oxidase: PhaeoP97_03434.
Step 10: Protoporphyrin <=> Heme. Protoporphyrin + Fe2+ <=> Heme + 2 H+ (R00310, EC 4.98.1.1). Catalysed by protoporphyrin/coproporphyrin ferrochelatase: hemH (PhaeoP97_03474).

Cobalamin biosynthesis, anaerobic, uroporphyrinogen III => sirohydrochlorin => cobyrinate a,c-diamide (module M00924, partly present):
Step 1: Uroporphyrinogen III <=> Precorrin 2. Reaction R03194 (cobA1, cobA2), as in step 1 of module M00925.
Step 2: Precorrin 2 <=> Sirohydrochlorin. Reaction R03947. No gene is listed for this step.
Step 3: Sirohydrochlorin <=> Cobalt-sirohydrochlorin. Reaction R05807. No gene is listed for this step.
Step 4: Cobalt-sirohydrochlorin <=> Cobalt-factor III. Cobalt-sirohydrochlorin + S-Adenosyl-L-methionine <=> Cobalt-factor III + S-Adenosyl-L-homocysteine (R05808, EC 2.1.1.151). Catalysed by precorrin-2/cobalt-factor-2 C20-methyltransferase: cobI.
Step 5: Cobalt-factor III <=> Cobalt-precorrin 4. S-Adenosyl-L-methionine + Cobalt-factor III + Reduced acceptor <=> S-Adenosyl-L-homocysteine + Cobalt-precorrin 4 + Acceptor (R11580, EC 2.1.1.272). Catalysed by precorrin-3B C17-methyltransferase / cobalt-factor III methyltransferase: cobJ.
Step 6: Cobalt-precorrin 4 <=> Cobalt-precorrin 5A. Cobalt-precorrin 4 + S-Adenosyl-L-methionine <=> Cobalt-precorrin 5A + S-Adenosyl-L-homocysteine (R05810, EC 2.1.1.271). Catalysed by precorrin-4/cobalt-precorrin-4 C11-methyltransferase: cobM.
Step 7: Cobalt-precorrin 5A <=> Cobalt-precorrin 5B. Cobalt-precorrin 5A + H2O <=> Cobalt-precorrin 5B + Acetaldehyde (R07772, EC 3.7.1.12). Catalysed by cobalt-precorrin 5A hydrolase: PhaeoP97_00777.
Step 8: Cobalt-precorrin 5B <=> Cobalt-precorrin 6. Reaction R07773. No gene is listed for this step.
Step 9: Cobalt-precorrin 6 <=> Cobalt-dihydro-precorrin 6. Cobalt-precorrin 6 + NADH + H+ <=> Cobalt-dihydro-precorrin 6 + NAD+ (R05812, EC 1.3.1.106). Catalysed by precorrin-6A/cobalt-precorrin-6A reductase: cobK.
Step 10: Cobalt-dihydro-precorrin 6 <=> Cobalt-precorrin 7. Cobalt-dihydro-precorrin 6 + S-Adenosyl-L-methionine <=> Cobalt-precorrin 7 + S-Adenosyl-L-homocysteine + CO2 (R07774, EC 2.1.1.196). Catalysed by precorrin-6B C5,15-methyltransferase / cobalt-precorrin-6B C5,C15-methyltransferase: cobL.
Step 11: Cobalt-precorrin 7 <=> Cobalt-precorrin 8. Cobalt-precorrin 7 + S-Adenosyl-L-methionine <=> Cobalt-precorrin 8 + S-Adenosyl-L-homocysteine (R07775, EC 2.1.1.289). Catalysed by precorrin-6B C5,15-methyltransferase / cobalt-precorrin-6B C5,C15-methyltransferase: cobL.
Step 12: Cobalt-precorrin 8 <=> Cobyrinate (R05814, EC 5.4.99.60). Catalysed by precorrin-8X/cobalt-precorrin-8 methylmutase: cobH.
Step 13: Cobyrinate <=> Cob(II)yrinate a,c diamide. Cobyrinate + 2 L-Glutamine + 2 ATP + 2 H2O <=> Cob(II)yrinate a,c diamide + 2 L-Glutamate + 2 ADP + 2 Orthophosphate (R05815, EC 6.3.5.11). Catalysed by cobyrinic acid a,c-diamide synthase: PhaeoP97_00775.

Histidine biosynthesis, PRPP => histidine (module M00026, partly present):
Step 1: 5-Phospho-alpha-D-ribose 1-diphosphate <=> 1-(5-Phospho-D-ribosyl)-ATP. 1-(5-Phospho-D-ribosyl)-ATP + Diphosphate <=> ATP + 5-Phospho-alpha-D-ribose 1-diphosphate (R01071, EC 2.4.2.17). Catalysed by ATP phosphoribosyltransferase: hisG (PhaeoP97_00519); ATP phosphoribosyltransferase regulatory subunit: PhaeoP97_00518.
Step 2: 1-(5-Phospho-D-ribosyl)-ATP <=> Phosphoribosyl-AMP. 1-(5-Phospho-D-ribosyl)-ATP + H2O <=> Phosphoribosyl-AMP + Diphosphate (R04035, EC 3.6.1.31). Catalysed by phosphoribosyl-ATP pyrophosphohydrolase: hisE (PhaeoP97_00888).
Step 3: Phosphoribosyl-AMP <=> 5-(5-Phospho-D-ribosylaminoformimino)-1-(5-phosphoribosyl)-imidazole-4-carboxamide. Phosphoribosyl-AMP + H2O <=> 5-(5-Phospho-D-ribosylaminoformimino)-1-(5-phosphoribosyl)-imidazole-4-carboxamide (R04037, EC 3.5.4.19). Catalysed by phosphoribosyl-AMP cyclohydrolase: hisl (PhaeoP97_01438).
Step 4: 5-(5-Phospho-D-ribosylaminoformimino)-1-(5-phosphoribosyl)-imidazole-4-carboxamide <=> N-(5'-Phospho-D-1'-ribulosylformimino)-5-amino-1-(5''-phospho-D-ribosyl)-4-imidazolecarboxamide (R04640, EC 5.3.1.16). Catalysed by phosphoribosylformimino-5-aminoimidazole carboxamide ribotide isomerase: hisA (PhaeoP97_00893), PhaeoP97_01803.
Step 5: N-(5'-Phospho-D-1'-ribulosylformimino)-5-amino-1-(5''-phospho-D-ribosyl)-4-imidazolecarboxamide <=> D-erythro-1-(Imidazol-4-yl)glycerol 3-phosphate. N-(5'-Phospho-D-1'-ribulosylformimino)-5-amino-1-(5''-phospho-D-ribosyl)-4-imidazolecarboxamide + L-Glutamine <=> D-erythro-1-(Imidazol-4-yl)glycerol 3-phosphate + 1-(5'-Phosphoribosyl)-5-amino-4-imidazolecarboxamide + L-Glutamate (R04558, EC 4.3.2.10). Catalysed by imidazole glycerol-phosphate synthase subunit HisF: hisF (PhaeoP97_00889); imidazole glycerol-phosphate synthase subunit HisH: hisH (PhaeoP97_00898).
Step 6: D-erythro-1-(Imidazol-4-yl)glycerol 3-phosphate <=> 3-(Imidazol-4-yl)-2-oxopropyl phosphate. D-erythro-1-(Imidazol-4-yl)glycerol 3-phosphate <=> 3-(Imidazol-4-yl)-2-oxopropyl phosphate + H2O (R03457, EC 4.2.1.19). Catalysed by imidazoleglycerol-phosphate dehydratase: hisB (PhaeoP97_00899).
Step 7: 3-(Imidazol-4-yl)-2-oxopropyl phosphate <=> L-Histidinol phosphate. L-Histidinol phosphate + 2-Oxoglutarate <=> 3-(Imidazol-4-yl)-2-oxopropyl phosphate + L-Glutamate (R03243, EC 2.6.1.9). Catalysed by histidinol-phosphate aminotransferase: PhaeoP97_02265, hisC (PhaeoP97_02394).
Step 8: L-Histidinol phosphate <=> L-Histidinol. Reaction R03013. No gene is listed for this step.
Step 9: L-Histidinol <=> L-Histidinal. L-Histidinol + NAD+ <=> L-Histidinal + NADH + H+ (R03012, EC 1.1.1.23). Catalysed by histidinol dehydrogenase: hisD4 (PhaeoP97_03116).
Step 10: L-Histidinal <=> L-Histidine. L-Histidinal + H2O + NAD+ <=> L-Histidine + NADH + H+ (R01163, EC 1.1.1.23). Catalysed by histidinol dehydrogenase: hisD4.

KDO2-lipid A biosynthesis, Raetz pathway, LpxL-LpxM type (module M00060, partly present):
Step 1: UDP-N-acetyl-alpha-D-glucosamine <=> UDP-3-O-(3-hydroxytetradecanoyl)-N-acetylglucosamine. (3R)-3-Hydroxytetradecanoyl-[acyl-carrier protein] + UDP-N-acetyl-alpha-D-glucosamine <=> Acyl-carrier protein + UDP-3-O-(3-hydroxytetradecanoyl)-N-acetylglucosamine (R04567, EC 2.3.1.129). Catalysed by UDP-N-acetylglucosamine acyltransferase: lpxA (PhaeoP97_01427).
Step 2: UDP-3-O-(3-hydroxytetradecanoyl)-N-acetylglucosamine <=> UDP-3-O-(3-hydroxytetradecanoyl)-D-glucosamine. UDP-3-O-(3-hydroxytetradecanoyl)-N-acetylglucosamine + H2O <=> UDP-3-O-(3-hydroxytetradecanoyl)-D-glucosamine + Acetate (R04587, EC 3.5.1.108). Catalysed by UDP-3-O-[3-hydroxymyristoyl] N-acetylglucosamine deacetylase: lpxC (PhaeoP97_00939).
Step 3: UDP-3-O-(3-hydroxytetradecanoyl)-D-glucosamine <=> UDP-2,3-bis(3-hydroxytetradecanoyl)glucosamine. UDP-3-O-(3-hydroxytetradecanoyl)-D-glucosamine + (3R)-3-Hydroxytetradecanoyl-[acyl-carrier protein] <=> UDP-2,3-bis(3-hydroxytetradecanoyl)glucosamine + Acyl-carrier protein (R04550, EC 2.3.1.191). Catalysed by UDP-3-O-[3-hydroxymyristoyl] glucosamine N-acyltransferase: lpxD (PhaeoP97_01609).
Step 4: UDP-2,3-bis(3-hydroxytetradecanoyl)glucosamine <=> Lipid X. UDP-2,3-bis(3-hydroxytetradecanoyl)glucosamine + H2O <=> UMP + Lipid X (R04549, EC 3.6.1.54). Catalysed by UDP-2,3-diacylglucosamine hydrolase: PhaeoP97_01428.
Step 5: UDP-2,3-bis(3-hydroxytetradecanoyl)glucosamine + Lipid X <=> Lipid A disaccharide. UDP-2,3-bis(3-hydroxytetradecanoyl)glucosamine + Lipid X <=> UDP + Lipid A disaccharide (R04606, EC 2.4.1.182). Catalysed by lipid-A-disaccharide synthase: lpxB (PhaeoP97_01429).
Step 6: Lipid A disaccharide <=> 2,3,2'3'-Tetrakis(3-hydroxytetradecanoyl)-D-glucosaminyl-1,6-beta-D-glucosamine 1,4'-bisphosphate. ATP + Lipid A disaccharide <=> ADP + 2,3,2'3'-Tetrakis(3-hydroxytetradecanoyl)-D-glucosaminyl-1,6-beta-D-glucosamine 1,4'-bisphosphate (R04657, EC 2.7.1.130). Catalysed by tetraacyldisaccharide 4'-kinase: lpxK (PhaeoP97_03261).
Step 7: 2,3,2'3'-Tetrakis(3-hydroxytetradecanoyl)-D-glucosaminyl-1,6-beta-D-glucosamine 1,4'-bisphosphate <=> 3-Deoxy-D-manno-octulosonyl-lipid IV(A). 2,3,2'3'-Tetrakis(3-hydroxytetradecanoyl)-D-glucosaminyl-1,6-beta-D-glucosamine 1,4'-bisphosphate + CMP-3-deoxy-D-manno-octulosonate <=> 3-Deoxy-D-manno-octulosonyl-lipid IV(A) + CMP (R04658, EC 2.4.99.12). Catalysed by 3-deoxy-D-manno-octulosonic-acid transferase: PhaeoP97_00990, PhaeoP97_03260.
Step 8: 3-Deoxy-D-manno-octulosonyl-lipid IV(A) <=> KDO2-lipid IVA. 3-Deoxy-D-manno-octulosonyl-lipid IV(A) + CMP-3-deoxy-D-manno-octulosonate <=> KDO2-lipid IVA + CMP (R05074, EC 2.4.99.13). Catalysed by 3-deoxy-D-manno-octulosonic-acid transferase: PhaeoP97_00990, PhaeoP97_03260.
Step 9: KDO2-lipid IVA <=> Lauroyl-KDO2-lipid IV(A). Dodecanoyl-[acyl-carrier protein] + KDO2-lipid IVA <=> Lauroyl-KDO2-lipid IV(A) + Acyl-carrier protein (R05146, EC 2.3.1.241). Catalysed by Kdo2-lipid IVA lauroyltransferase/acyltransferase: PhaeoP97_01918.
Step 10: Lauroyl-KDO2-lipid IV(A) <=> KDO2-lipid A. Reaction R05075. No gene is listed for this step.

Photorespiration (module M00532, partly present):
Step 1: D-Ribulose 1,5-bisphosphate <=> 2-Phosphoglycolate + 3-Phospho-D-glycerate. Reaction R03140. No gene is listed for this step.
Step 2: 2-Phosphoglycolate <=> Glycolate. 2-Phosphoglycolate + H2O <=> Glycolate + Orthophosphate (R01334, EC 3.1.3.18). Catalysed by phosphoglycolate phosphatase: PhaeoP97_00422, PhaeoP97_00820, PhaeoP97_00996.
Step 3: Glycolate + Oxygen <=> Glyoxylate + Hydrogen peroxide (R00475, EC 1.1.3.15). Catalysed by glycolate dehydrogenase FAD-linked subunit: glcD (PhaeoP97_00533); glycolate dehydrogenase FAD-binding subunit: glcE (PhaeoP97_00534); glycolate dehydrogenase iron-sulfur subunit: glcF (PhaeoP97_00535).
Step 4: Hydrogen peroxide => Oxygen. 2 Hydrogen peroxide <=> Oxygen + 2 H2O (R00009, EC 1.11.1.6). Catalysed by catalase: PhaeoP97_00046.
Step 5: From the product of step 3: Glyoxylate + L-Glutamate <=> 2-Oxoglutarate + Glycine. Glycine + 2-Oxoglutarate <=> Glyoxylate + L-Glutamate (R00372, EC 2.6.1.44). Catalysed by alanine-glyoxylate transaminase / serine-glyoxylate transaminase / serine-pyruvate transaminase: PhaeoP97_02266.
Alternative to step 5: Glyoxylate <=> Glycine. L-Alanine + Glyoxylate <=> Pyruvate + Glycine (R00369, EC 2.6.1.44). Catalysed by alanine-glyoxylate transaminase / serine-glyoxylate transaminase / serine-pyruvate transaminase: PhaeoP97_02266.
Step 6: Glycine <=> L-Serine. Reaction R00945 (glyA, PhaeoP97_02329), as in step 1 of module M00140.
Step 7: L-Serine + Glyoxylate <=> Hydroxypyruvate + Glycine (R00588, EC 2.6.1.45). Catalysed by alanine-glyoxylate transaminase / serine-glyoxylate transaminase / serine-pyruvate transaminase: PhaeoP97_02266.
Step 8: Hydroxypyruvate <=> D-Glycerate. D-Glycerate + NAD+ <=> Hydroxypyruvate + NADH + H+ (R01388, EC 1.1.1.26, 1.1.1.81). Catalysed by glyoxylate reductase: gyaR2 (PhaeoP97_00677); glyoxylate/hydroxypyruvate reductase: PhaeoP97_02600. Alternatively: D-Glycerate + NADP+ <=> Hydroxypyruvate + NADPH + H+ (R01392, EC 1.1.1.79, 1.1.1.81). Catalysed by glyoxylate/hydroxypyruvate reductase: PhaeoP97_02600.
Step 9: D-Glycerate <=> 3-Phospho-D-glycerate. Reaction R01514. No gene is listed for this step.
Step 10: From the product of step 7: Glycine <=> Ammonia. Reaction R01221 (gcvP, lpdA2, lpd2, lpdA, gcvT, gcvH_1, gcvH_2), as in step 4 of module M00621.

Phenylacetate degradation, phenylaxetate => acetyl-CoA/succinyl-CoA (module M00878, partly present):
Step 1: Phenylacetic acid <=> Phenylacetyl-CoA. ATP + Phenylacetic acid + CoA <=> AMP + Diphosphate + Phenylacetyl-CoA (R02539, EC 6.2.1.30). Catalysed by phenylacetate-CoA ligase: paaK1 (PhaeoP97_02624).
Step 2: Phenylacetyl-CoA <=> 2-(1,2-Epoxy-1,2-dihydrophenyl)acetyl-CoA. Phenylacetyl-CoA + Oxygen + NADPH + H+ <=> 2-(1,2-Epoxy-1,2-dihydrophenyl)acetyl-CoA + H2O + NADP+ (R09838, EC 1.14.13.149). Catalysed by ring-1,2-phenylacetyl-CoA epoxidase subunit PaaA: paaA (PhaeoP97_02948), PhaeoP97_02953; ring-1,2-phenylacetyl-CoA epoxidase subunit PaaB: paaB (PhaeoP97_02949); ring-1,2-phenylacetyl-CoA epoxidase subunit PaaC: paaC (PhaeoP97_02950); ring-1,2-phenylacetyl-CoA epoxidase subunit PaaD: paaD (PhaeoP97_02951); ring-1,2-phenylacetyl-CoA epoxidase subunit PaaE: paaE (PhaeoP97_02952).
Step 3: 2-(1,2-Epoxy-1,2-dihydrophenyl)acetyl-CoA <=> 2-Oxepin-2(3H)-ylideneacetyl-CoA (R09837, EC 5.3.3.18). Catalysed by 2-(1,2-epoxy-1,2-dihydrophenyl)acetyl-CoA isomerase: fadB1 (PhaeoP97_01707), paaG (PhaeoP97_02626).
Step 4: 2-Oxepin-2(3H)-ylideneacetyl-CoA <=> 3-Oxo-5,6-dehydrosuberyl-CoA semialdehyde. 2-Oxepin-2(3H)-ylideneacetyl-CoA + H2O <=> 3-Oxo-5,6-dehydrosuberyl-CoA semialdehyde (R09836, EC 3.3.2.12). Catalysed by oxepin-CoA hydrolase / 3-oxo-5,6-dehydrosuberyl-CoA semialdehyde dehydrogenase: paaZ (PhaeoP97_02627), PhaeoP97_03630.
Step 5: 3-Oxo-5,6-dehydrosuberyl-CoA semialdehyde <=> 3-Oxo-5,6-dehydrosuberyl-CoA. 3-Oxo-5,6-dehydrosuberyl-CoA semialdehyde + NADP+ + H2O <=> 3-Oxo-5,6-dehydrosuberyl-CoA + NADPH + H+ (R09820, EC 1.2.1.91). Catalysed by oxepin-CoA hydrolase / 3-oxo-5,6-dehydrosuberyl-CoA semialdehyde dehydrogenase: paaZ, PhaeoP97_03630.
Step 6: 3-Oxo-5,6-dehydrosuberyl-CoA <=> 5-Carboxy-2-pentenoyl-CoA. 3-Oxo-5,6-dehydrosuberyl-CoA + CoA <=> 5-Carboxy-2-pentenoyl-CoA + Acetyl-CoA (R09839, EC 2.3.1.223). Catalysed by 2-(1,2-epoxy-1,2-dihydrophenyl)acetyl-CoA isomerase: fadB1, paaG.
Step 7: 5-Carboxy-2-pentenoyl-CoA <=> (3S)-3-Hydroxyadipyl-CoA. 5-Carboxy-2-pentenoyl-CoA + H2O <=> (3S)-3-Hydroxyadipyl-CoA (R06942, EC 4.2.1.17). Catalysed by 3-hydroxyacyl-CoA dehydrogenase / enoyl-CoA hydratase / 3-hydroxybutyryl-CoA epimerase: fadJ.
Step 8: (3S)-3-Hydroxyadipyl-CoA <=> 3-Oxoadipyl-CoA. (3S)-3-Hydroxyadipyl-CoA + NAD+ <=> 3-Oxoadipyl-CoA + NADH + H+ (R06941, EC 1.1.1.157, 1.1.1.35). Catalysed by 3-hydroxybutyryl-CoA dehydrogenase: PhaeoP97_00349; 3-hydroxyacyl-CoA dehydrogenase / enoyl-CoA hydratase / 3-hydroxybutyryl-CoA epimerase: fadJ.
Step 9: 3-Oxoadipyl-CoA <=> Succinyl-CoA. Succinyl-CoA + Acetyl-CoA <=> CoA + 3-Oxoadipyl-CoA (R00829, EC 2.3.1.16). Catalysed by acetyl-CoA acyltransferase: fadA1.

Riboflavin biosynthesis, plants and bacteria, GTP => riboflavin/FMN/FAD (module M00125, partly present):
Step 1: GTP <=> 2,5-Diamino-6-(5-phospho-D-ribosylamino)pyrimidin-4(3H)-one. GTP + 4 H2O <=> Formate + 2,5-Diamino-6-(5-phospho-D-ribosylamino)pyrimidin-4(3H)-one + 2 Orthophosphate (R00425, EC 3.5.4.25). Catalysed by GTP cyclohydrolase II: PhaeoP97_03244; 3,4-dihydroxy 2-butanone 4-phosphate synthase / GTP cyclohydrolase II: ribB (PhaeoP97_00858).
Step 2: 2,5-Diamino-6-(5-phospho-D-ribosylamino)pyrimidin-4(3H)-one <=> 5-Amino-6-(5'-phosphoribosylamino)uracil. 2,5-Diamino-6-(5-phospho-D-ribosylamino)pyrimidin-4(3H)-one + H2O <=> 5-Amino-6-(5'-phosphoribosylamino)uracil + Ammonia (R03459, EC 3.5.4.26). Catalysed by diaminohydroxyphosphoribosylaminopyrimidine deaminase / 5-amino-6-(5-phosphoribosylamino)uracil reductase: ribD (PhaeoP97_00852).
Step 3: 5-Amino-6-(5'-phosphoribosylamino)uracil <=> 5-Amino-6-(5'-phospho-D-ribitylamino)uracil. 5-Amino-6-(5'-phospho-D-ribitylamino)uracil + NADP+ <=> 5-Amino-6-(5'-phosphoribosylamino)uracil + NADPH + H+ (R03458, EC 1.1.1.193). Catalysed by diaminohydroxyphosphoribosylaminopyrimidine deaminase / 5-amino-6-(5-phosphoribosylamino)uracil reductase: ribD.
Step 4: 5-Amino-6-(5'-phospho-D-ribitylamino)uracil <=> 5-Amino-6-(1-D-ribitylamino)uracil. Reaction R07280. No gene is listed for this step.
Step 5: New starting compound: D-Ribulose 5-phosphate <=> L-3,4-Dihydroxybutan-2-one 4-phosphate. D-Ribulose 5-phosphate <=> L-3,4-Dihydroxybutan-2-one 4-phosphate + Formate (R07281, EC 4.1.99.12). Catalysed by 3,4-dihydroxy 2-butanone 4-phosphate synthase / GTP cyclohydrolase II: ribB.
Step 6: 5-Amino-6-(1-D-ribitylamino)uracil + L-3,4-Dihydroxybutan-2-one 4-phosphate <=> 6,7-Dimethyl-8-(D-ribityl)lumazine. 5-Amino-6-(1-D-ribitylamino)uracil + L-3,4-Dihydroxybutan-2-one 4-phosphate <=> 6,7-Dimethyl-8-(D-ribityl)lumazine + 2 H2O + Orthophosphate (R04457, EC 2.5.1.78). Catalysed by 6,7-dimethyl-8-ribityllumazine synthase: ribH1 (PhaeoP97_00859), ribH2 (PhaeoP97_03302).
Step 7: 6,7-Dimethyl-8-(D-ribityl)lumazine <=> Riboflavin. 2 6,7-Dimethyl-8-(D-ribityl)lumazine <=> Riboflavin + 5-Amino-6-(1-D-ribitylamino)uracil (R00066, EC 2.5.1.9). Catalysed by riboflavin synthase: ribE (PhaeoP97_00856).
Step 8: Riboflavin <=> FMN. ATP + Riboflavin <=> ADP + FMN (R00549, EC 2.7.1.26). Catalysed by riboflavin kinase / FMN adenylyltransferase: ribF (PhaeoP97_02369).
Step 9: FMN <=> FAD. ATP + FMN <=> Diphosphate + FAD (R00161, EC 2.7.7.2). Catalysed by riboflavin kinase / FMN adenylyltransferase: ribF.

Deoxyribonucleotide biosynthesis, ADP/GDP/CDP/UDP => dATP/dGTP/dCTP/dUTP (module M00053, partly present):
Step 1: ADP <=> dADP. dADP + Thioredoxin disulfide + H2O <=> Thioredoxin + ADP (R02017, EC 1.17.4.1). Catalysed by ribonucleoside-diphosphate reductase alpha chain: nrdJ (PhaeoP97_01683), PhaeoP97_02501.
Step 2: dADP <=> dATP. ATP + dADP <=> ADP + dATP (R01137, EC 2.7.4.6). Catalysed by nucleoside-diphosphate kinase: ndk.
Step 3: New starting compound: GDP <=> dGDP. dGDP + Thioredoxin disulfide + H2O <=> GDP + Thioredoxin (R02019, EC 1.17.4.1). Catalysed by ribonucleoside-diphosphate reductase alpha chain: nrdJ, PhaeoP97_02501.
Step 4: dGDP <=> dGTP. ATP + dGDP <=> ADP + dGTP (R01857, EC 2.7.4.6). Catalysed by nucleoside-diphosphate kinase: ndk.
Step 5: New starting compound: CDP <=> dCDP. dCDP + Thioredoxin disulfide + H2O <=> Thioredoxin + CDP (R02024, EC 1.17.4.1). Catalysed by ribonucleoside-diphosphate reductase alpha chain: nrdJ, PhaeoP97_02501.
Step 6: dCDP <=> dCTP. ATP + dCDP <=> ADP + dCTP (R02326, EC 2.7.4.6). Catalysed by nucleoside-diphosphate kinase: ndk.
Step 7: New starting compound: UDP <=> dUDP. dUDP + Thioredoxin disulfide + H2O <=> Thioredoxin + UDP (R02018, EC 1.17.4.1). Catalysed by ribonucleoside-diphosphate reductase alpha chain: nrdJ, PhaeoP97_02501.
Step 8: dUDP <=> dUTP. ATP + dUDP <=> ADP + dUTP (R02331, EC 2.7.4.6). Catalysed by nucleoside-diphosphate kinase: ndk.

Leucine degradation, leucine => acetoacetate + acetyl-CoA (module M00036, partly present):
Step 1: L-Leucine <=> 4-Methyl-2-oxopentanoate. L-Leucine + 2-Oxoglutarate <=> 4-Methyl-2-oxopentanoate + L-Glutamate (R01090, EC 2.6.1.42). Catalysed by branched-chain amino acid aminotransferase: PhaeoP97_02954, ilvE, PhaeoP97_03451.
Step 2: 4-Methyl-2-oxopentanoate + Enzyme N6-(lipoyl)lysine => [Dihydrolipoyllysine-residue (2-methylpropanoyl)transferase] S-(3-methylbutanoyl)dihydrolipoyllysine. 4-Methyl-2-oxopentanoate + Thiamin diphosphate <=> 3-Methyl-1-hydroxybutyl-ThPP + CO2 (R07601, EC 1.2.4.4). Catalysed by 2-oxoisovalerate dehydrogenase E1 component: PhaeoP97_03274. Then: 3-Methyl-1-hydroxybutyl-ThPP + Enzyme N6-(lipoyl)lysine <=> [Dihydrolipoyllysine-residue (2-methylpropanoyl)transferase] S-(3-methylbutanoyl)dihydrolipoyllysine + Thiamin diphosphate (R07602, EC 1.2.4.4). Catalysed by 2-oxoisovalerate dehydrogenase E1 component: PhaeoP97_03274.
Step 3: [Dihydrolipoyllysine-residue (2-methylpropanoyl)transferase] S-(3-methylbutanoyl)dihydrolipoyllysine <=> 3-Methylbutanoyl-CoA + Enzyme N6-(dihydrolipoyl)lysine. Reaction R04097. No gene is listed for this step.
Step 4: Enzyme N6-(dihydrolipoyl)lysine <=> Enzyme N6-(lipoyl)lysine. Reaction R07618 (lpdA2, lpd2, lpdA), as in step 6 of module M00009.
Step 5: From the product of step 3: 3-Methylbutanoyl-CoA <=> 3-Methylcrotonyl-CoA. 3-Methylbutanoyl-CoA + FAD <=> 3-Methylcrotonyl-CoA + FADH2 (R04095, EC 1.3.8.4, 1.3.8.7). Catalysed by acyl-CoA dehydrogenase: PhaeoP97_01202, PhaeoP97_01378, acdA2, PhaeoP97_02796, acdA3; isovaleryl-CoA dehydrogenase: PhaeoP97_00999.
Step 6: 3-Methylcrotonyl-CoA <=> 3-Methylglutaconyl-CoA. ATP + 3-Methylcrotonyl-CoA + HCO3- <=> ADP + Orthophosphate + 3-Methylglutaconyl-CoA (R04138, EC 6.4.1.4). Catalysed by 3-methylcrotonyl-CoA carboxylase alpha subunit: PhaeoP97_01004; 3-methylcrotonyl-CoA carboxylase beta subunit: PhaeoP97_01003.
Step 7: 3-Methylglutaconyl-CoA <=> (S)-3-Hydroxy-3-methylglutaryl-CoA. (S)-3-Hydroxy-3-methylglutaryl-CoA <=> 3-Methylglutaconyl-CoA + H2O (R02085, EC 4.2.1.18). Catalysed by methylglutaconyl-CoA hydratase: PhaeoP97_01006.
Step 8: (S)-3-Hydroxy-3-methylglutaryl-CoA <=> Acetoacetate. (S)-3-Hydroxy-3-methylglutaryl-CoA <=> Acetyl-CoA + Acetoacetate (R01360, EC 4.1.3.4). Catalysed by hydroxymethylglutaryl-CoA lyase: PhaeoP97_01005.

Methionine biosynthesis, aspartate => homoserine => methionine (module M00017, partly present):
Step 1: L-Aspartate <=> 4-Phospho-L-aspartate. Reaction R00480 (lysC), as in step 1 of module M00016.
Step 2: 4-Phospho-L-aspartate <=> L-Aspartate 4-semialdehyde. Reaction R02291 (asd), as in step 2 of module M00016.
Step 3: L-Aspartate 4-semialdehyde <=> L-Homoserine. L-Homoserine + NAD+ <=> L-Aspartate 4-semialdehyde + NADH + H+ (R01773, EC 1.1.1.3). Catalysed by homoserine dehydrogenase: hom (PhaeoP97_00829). Alternatively: L-Homoserine + NADP+ <=> L-Aspartate 4-semialdehyde + NADPH + H+ (R01775, EC 1.1.1.3). Catalysed by homoserine dehydrogenase: hom.
Step 4: L-Homoserine <=> O-Succinyl-L-homoserine. Succinyl-CoA + L-Homoserine <=> CoA + O-Succinyl-L-homoserine (R01777, EC 2.3.1.46). Catalysed by homoserine O-succinyltransferase/O-acetyltransferase: metA (PhaeoP97_01455).
Step 5: O-Succinyl-L-homoserine <=> L-Cystathionine. Reaction R03260. No gene is listed for this step.
Step 6: From the product of step 3: L-Homoserine <=> O-Phospho-L-homoserine. Reaction R01771. No gene is listed for this step.
Step 7: O-Phospho-L-homoserine <=> L-Cystathionine. Reaction R13363. No gene is listed for this step.
Step 8: L-Cystathionine <=> L-Homocysteine. L-Cystathionine + H2O <=> L-Homocysteine + Ammonia + Pyruvate (R01286, EC 4.4.1.13). Catalysed by cysteine-S-conjugate beta-lyase: patB (PhaeoP97_00313).
Step 9: L-Homocysteine <=> L-Methionine. 5-Methyltetrahydrofolate + L-Homocysteine <=> Tetrahydrofolate + L-Methionine (R00946, EC 2.1.1.13). Catalysed by 5-methyltetrahydrofolate--homocysteine methyltransferase: PhaeoP97_01335, PhaeoP97_01613. Alternatively: 5-Methyltetrahydropteroyltri-L-glutamate + L-Homocysteine <=> Tetrahydropteroyltri-L-glutamate + L-Methionine (R04405, EC 2.1.1.14). Catalysed by 5-methyltetrahydropteroyltriglutamate--homocysteine methyltransferase: PhaeoP97_01092.

NAD biosynthesis, tryptophan => quinolinate => NAD (module M00912, partly present):
Step 1: L-Tryptophan <=> L-Formylkynurenine. L-Tryptophan + Oxygen <=> L-Formylkynurenine (R00678, EC 1.13.11.11). Catalysed by tryptophan 2,3-dioxygenase: kynA (PhaeoP97_00968).
Step 2: L-Formylkynurenine <=> L-Kynurenine. L-Formylkynurenine + H2O <=> Formate + L-Kynurenine (R01959, EC 3.5.1.9). Catalysed by arylformamidase: PhaeoP97_00540.
Step 3: L-Kynurenine <=> 3-Hydroxy-L-kynurenine. Reaction R01960. No gene is listed for this step.
Step 4: 3-Hydroxy-L-kynurenine <=> 3-Hydroxyanthranilate. 3-Hydroxy-L-kynurenine + H2O <=> 3-Hydroxyanthranilate + L-Alanine (R02668, EC 3.7.1.3). Catalysed by kynureninase: kynU (PhaeoP97_00969), PhaeoP97_03815.
Step 5: 3-Hydroxyanthranilate <=> 2-Amino-3-carboxymuconate semialdehyde. 3-Hydroxyanthranilate + Oxygen <=> 2-Amino-3-carboxymuconate semialdehyde (R02665, EC 1.13.11.6). Catalysed by 3-hydroxyanthranilate 3,4-dioxygenase: PhaeoP97_03818.
Step 6: 2-Amino-3-carboxymuconate semialdehyde <=> Quinolinate. Quinolinate + H2O <=> 2-Amino-3-carboxymuconate semialdehyde (R04293). Non-enzymatic.
Step 7: Quinolinate <=> Nicotinate D-ribonucleotide. Reaction R03348 (nadC), as in step 3 of module M00115.
Step 8: Nicotinate D-ribonucleotide <=> Deamino-NAD+. Reaction R03005 (PhaeoP97_02571), as in step 4 of module M00115.
Step 9: Deamino-NAD+ <=> NAD+. Reaction R00189 (nadE), as in step 5 of module M00115.

De novo pyrimidine biosynthesis, glutamine (+ PRPP) => UMP (module M00051, partly present):
Step 1: L-Glutamine <=> Carbamoyl phosphate. 2 ATP + L-Glutamine + HCO3- + H2O <=> 2 ADP + Orthophosphate + L-Glutamate + Carbamoyl phosphate (R00575, EC 6.3.5.5). Catalysed by carbamoyl-phosphate synthase large subunit: carB (PhaeoP97_02327); carbamoyl-phosphate synthase small subunit: carA (PhaeoP97_02685).
Step 2: Carbamoyl phosphate <=> N-Carbamoyl-L-aspartate. Carbamoyl phosphate + L-Aspartate <=> Orthophosphate + N-Carbamoyl-L-aspartate (R01397, EC 2.1.3.2). Catalysed by aspartate carbamoyltransferase catalytic subunit: pyrB (PhaeoP97_03054).
Step 3: N-Carbamoyl-L-aspartate <=> (S)-Dihydroorotate. (S)-Dihydroorotate + H2O <=> N-Carbamoyl-L-aspartate (R01993, EC 3.5.2.3). Catalysed by dihydroorotase: pyrC2 (PhaeoP97_01065), pyrC1 (PhaeoP97_03057).
Step 4: (S)-Dihydroorotate <=> Orotate. (S)-Dihydroorotate + Quinone <=> Orotate + Hydroquinone (R01868, EC 1.3.5.2). Catalysed by dihydroorotate dehydrogenase: pyrD (PhaeoP97_01211).
Step 5: Orotate + 5-Phospho-alpha-D-ribose 1-diphosphate <=> Orotidine 5'-phosphate. Orotidine 5'-phosphate + Diphosphate <=> Orotate + 5-Phospho-alpha-D-ribose 1-diphosphate (R01870, EC 2.4.2.10). Catalysed by orotate phosphoribosyltransferase: PhaeoP97_01064.
Step 6: Orotidine 5'-phosphate <=> UMP. Orotidine 5'-phosphate <=> UMP + CO2 (R00965, EC 4.1.1.23). Catalysed by orotidine-5'-phosphate decarboxylase: pyrF (PhaeoP97_03153).

Pyrimidine deoxyribonucleotide biosynthesis, UDP => dTTP (module M00938, partly present):
Step 1: UDP <=> dUDP. Reaction R02018 (nrdJ, PhaeoP97_02501), as in step 7 of module M00053.
Step 2: dUDP <=> dUTP. Reaction R02331 (ndk), as in step 8 of module M00053.
Step 3: dUTP <=> dUMP. dUTP + H2O <=> dUMP + Diphosphate (R02100, EC 3.6.1.23). Catalysed by dUTP diphosphatase: dut (PhaeoP97_02606).
Step 4: dUMP <=> dTMP. dUMP + 5,10-Methylenetetrahydrofolate <=> Dihydrofolate + dTMP (R02101, EC 2.1.1.45). Catalysed by thymidylate synthase: thyA (PhaeoP97_02083).
Step 5: dTMP <=> dTDP. ATP + dTMP <=> ADP + dTDP (R02094, EC 2.7.4.9). Catalysed by dTMP kinase: PhaeoP97_02519.
Step 6: dTDP <=> dTTP. ATP + dTDP <=> ADP + dTTP (R02093, EC 2.7.4.6). Catalysed by nucleoside-diphosphate kinase: ndk.

Tyrosine degradation, tyrosine => homogentisate (module M00044, partly present):
Step 1: L-Tyrosine <=> 3-(4-Hydroxyphenyl)pyruvate. L-Tyrosine + 2-Oxoglutarate <=> 3-(4-Hydroxyphenyl)pyruvate + L-Glutamate (R00734, EC 2.6.1.1, 2.6.1.9). Catalysed by aspartate aminotransferase: aatA_1 (PhaeoP97_02090), aatA_2 (PhaeoP97_04063); aspartate aminotransferase: tyrB (PhaeoP97_00564); histidinol-phosphate aminotransferase: PhaeoP97_02265, hisC.
Step 2: 3-(4-Hydroxyphenyl)pyruvate <=> Homogentisate. 3-(4-Hydroxyphenyl)pyruvate + Oxygen <=> Homogentisate + CO2 (R02521, EC 1.13.11.27). Catalysed by 4-hydroxyphenylpyruvate dioxygenase: hpd (PhaeoP97_02430).
Step 3: Homogentisate <=> 4-Maleylacetoacetate. Homogentisate + Oxygen <=> 4-Maleylacetoacetate (R02519, EC 1.13.11.5). Catalysed by homogentisate 1,2-dioxygenase: hmgA (PhaeoP97_00274).
Step 4: 4-Maleylacetoacetate <=> 4-Fumarylacetoacetate (R03181, EC 5.2.1.2). Catalysed by maleylacetoacetate isomerase: PhaeoP97_00268.
Step 5: 4-Fumarylacetoacetate <=> Acetoacetate + Fumarate. Acetoacetate + Fumarate <=> 4-Fumarylacetoacetate + H2O (R01364, EC 3.7.1.2). Catalysed by fumarylacetoacetase: fah (PhaeoP97_00273).

Ubiquinone biosynthesis, prokaryotes, chorismate (+ polyprenyl-PP) => ubiquinol (module M00117, partly present):
Step 1: Chorismate <=> 4-Hydroxybenzoate. Reaction R01302. No gene is listed for this step.
Step 2: 4-Hydroxybenzoate + all-trans-Polyprenyl diphosphate <=> 4-Hydroxy-3-polyprenylbenzoate. all-trans-Polyprenyl diphosphate + 4-Hydroxybenzoate <=> 4-Hydroxy-3-polyprenylbenzoate + Diphosphate (R05000, EC 2.5.1.39). Catalysed by 4-hydroxybenzoate polyprenyltransferase: ubiA (PhaeoP97_03065).
Step 3: 4-Hydroxy-3-polyprenylbenzoate <=> 2-Polyprenylphenol. Reaction R04985. No gene is listed for this step.
Step 4: 2-Polyprenylphenol <=> 2-Polyprenyl-6-hydroxyphenol. Reaction R08768. No gene is listed for this step.
Step 5: 2-Polyprenyl-6-hydroxyphenol <=> 2-Polyprenyl-6-methoxyphenol. 2-Polyprenyl-6-hydroxyphenol + S-Adenosyl-L-methionine <=> 2-Polyprenyl-6-methoxyphenol + S-Adenosyl-L-homocysteine (R08769, EC 2.1.1.222). Catalysed by 2-polyprenyl-6-hydroxyphenyl methylase / 3-demethylubiquinone-9 3-methyltransferase: ubiG (PhaeoP97_03480).
Step 6: 2-Polyprenyl-6-methoxyphenol <=> 2-Methoxy-6-all-trans-polyprenyl-1,4-benzoquinol. 2-Polyprenyl-6-methoxyphenol + Oxygen <=> 2-Methoxy-6-all-trans-polyprenyl-1,4-benzoquinol + H2O (R12658, EC 1.14.13.-). Catalysed by 2-octaprenyl-6-methoxyphenol hydroxylase: PhaeoP97_02690, PhaeoP97_03236.
Step 7: 2-Methoxy-6-all-trans-polyprenyl-1,4-benzoquinol <=> 5-Methoxy-2-methyl-3-(all-trans-polyprenyl)benzene-1,4-diol. S-Adenosyl-L-methionine + 2-Methoxy-6-all-trans-polyprenyl-1,4-benzoquinol <=> S-Adenosyl-L-homocysteine + 5-Methoxy-2-methyl-3-(all-trans-polyprenyl)benzene-1,4-diol (R09737, EC 2.1.1.201). Catalysed by demethylmenaquinone methyltransferase / 2-methoxy-6-polyprenyl-1,4-benzoquinol methylase: ubiE_2 (PhaeoP97_03554).
Step 8: 5-Methoxy-2-methyl-3-(all-trans-polyprenyl)benzene-1,4-diol <=> 3-Demethylubiquinol. Reaction R12067. No gene is listed for this step.
Step 9: 3-Demethylubiquinol <=> Ubiquinol. S-Adenosyl-L-methionine + 3-Demethylubiquinol <=> S-Adenosyl-L-homocysteine + Ubiquinol (R12657, EC 2.1.1.64). Catalysed by 2-polyprenyl-6-hydroxyphenyl methylase / 3-demethylubiquinone-9 3-methyltransferase: ubiG.

Pyridoxal phosphate biosynthesis, erythrose-4P => pyridoxal-P (module M00124, partly present):
Step 1: D-Erythrose 4-phosphate <=> 4-Phospho-D-erythronate. Reaction R01825. No gene is listed for this step.
Step 2: 4-Phospho-D-erythronate <=> 2-Oxo-3-hydroxy-4-phosphobutanoate. Reaction R04210. No gene is listed for this step.
Step 3: 2-Oxo-3-hydroxy-4-phosphobutanoate <=> O-Phospho-4-hydroxy-L-threonine. O-Phospho-4-hydroxy-L-threonine + 2-Oxoglutarate <=> 2-Oxo-3-hydroxy-4-phosphobutanoate + L-Glutamate (R05085, EC 2.6.1.52). Catalysed by phosphoserine aminotransferase: serC.
Step 4: O-Phospho-4-hydroxy-L-threonine <=> 2-Amino-3-oxo-4-phosphonooxybutyrate. O-Phospho-4-hydroxy-L-threonine + NAD+ <=> 2-Amino-3-oxo-4-phosphonooxybutyrate + NADH + H+ (R05681, EC 1.1.1.262). Catalysed by 4-hydroxythreonine-4-phosphate dehydrogenase: pdxA (PhaeoP97_01984).
Step 5: 2-Amino-3-oxo-4-phosphonooxybutyrate <=> 3-Amino-2-oxopropyl phosphate. 2-Amino-3-oxo-4-phosphonooxybutyrate <=> 3-Amino-2-oxopropyl phosphate + CO2 (R07406, EC 1.1.1.262). Catalysed by 4-hydroxythreonine-4-phosphate dehydrogenase: pdxA.
Step 6: 3-Amino-2-oxopropyl phosphate <=> Pyridoxine phosphate. 3-Amino-2-oxopropyl phosphate + 1-Deoxy-D-xylulose 5-phosphate <=> Pyridoxine phosphate + Orthophosphate + 2 H2O (R05838, EC 2.6.99.2). Catalysed by pyridoxine 5-phosphate synthase: pdxJ (PhaeoP97_00330).
Step 7: Pyridoxine phosphate <=> Pyridoxal phosphate. Pyridoxine phosphate + Oxygen <=> Hydrogen peroxide + Pyridoxal phosphate (R00278, EC 1.4.3.5). Catalysed by pyridoxamine 5'-phosphate oxidase: pdxH (PhaeoP97_01687).
